One subsystem of SRR9219891.asm1 (Gibbons-Lab/2021_microbiome_course_data), a genome-scale metabolic model of an organism or community that the file does not name: 32 reactions and 64 genes.
The model file names no subsystems; reactions are grouped by the subsystem or pathway that their identifiers have in BiGG, VMH, KEGG or MetaCyc, so a group may be only a fragment of its pathway.

1. 6-phospho-beta-glucosidase, EC 3.2.1.86
   H2O + Salicin 6-phosphate ⇌ 2-(Hydroxymethyl)phenol + D-Glucose 6-phosphate  (cytosol)
   Genes: k141_61_85
   MetaNetX MNXR95104

2. Glucose-6-phosphate phosphatase, EC 3.1.3.58, 3.1.3.9
   D-Glucose 6-phosphate + H2O → D-Glucose + Phosphate  (cytosol)
   Genes: k141_117_53 or k141_60_59 or k141_97_58
   Rhea 16689, 16690; KEGG R00303; MetaNetX MNXR99912

3. GalMr_2
   Alpha D-glucose ⇌ D-Glucose  (cytosol)

4. Hexokinase (D-glucose:ATP), EC 2.7.1.1, 2.7.1.2
   ATP + D-Glucose → ADP + D-Glucose 6-phosphate + H+  (cytosol)
   Genes: k141_40_389 or k141_60_147 or k141_94_55
   Rhea 17825, 17826; KEGG R00299; MetaNetX MNXR100612

5. Glucose-6-phosphate isomerase, EC 5.3.1.9
   D-Glucose 6-phosphate ⇌ D-Fructose 6-phosphate  (cytosol)
   Genes: k141_44_68
   MetaNetX MNXR102535

6. Fructose 6-phosphate aldolase, EC 4.1.2
   D-Fructose 6-phosphate ⇌ Dihydroxyacetone + Glyceraldehyde 3-phosphate  (cytosol)
   Genes: k141_117_50 or k141_62_94
   Rhea 28002, 28003; MetaNetX MNXR99075

7. Fructose-bisphosphate aldolase, EC 4.1.2.13
   D-Fructose 1,6-bisphosphate ⇌ Dihydroxyacetone phosphate + Glyceraldehyde 3-phosphate  (cytosol)
   Genes: k141_111_275 or k141_61_104 or k141_84_136 or k141_84_137 or k141_94_127 or k141_94_18 or k141_95_118
   Rhea 14729, 14730; KEGG R01068; MetaNetX MNXR99459

8. Triose-phosphate isomerase, EC 5.3.1.1
   Dihydroxyacetone phosphate ⇌ Glyceraldehyde 3-phosphate  (cytosol)
   Genes: k141_61_105 or k141_62_65
   Rhea 18585, 18586; KEGG R01015; MetaNetX MNXR104918

9. Glyceraldehyde-3-phosphate dehydrogenase, EC 1.2.1.12, 1.2.1.59
   Glyceraldehyde 3-phosphate + NAD+ + Phosphate ⇌ 3-Phospho-D-glyceroyl phosphate + H+ + NADH  (cytosol)
   Genes: k141_111_281 or k141_61_106 or k141_96_57
   Rhea 10300, 10301; KEGG R01061; MetaNetX MNXR100040

10. Glyceraldehyde-3-phosphate dehydrogenase (NAD(P)+) (phosphorylating), EC 1.2.1.13, 1.2.1.59
   3-Phospho-D-glyceroyl phosphate + H+ + NADPH → Glyceraldehyde 3-phosphate + NADP+ + Phosphate  (cytosol)
   Genes: k141_61_106 or k141_96_57
   Rhea 10296, 10297; KEGG R01063; MetaNetX MNXR100041

11. GD3P2
   Glyceraldehyde 3-phosphate + H2O + NADP+ → 3-Phospho-D-glycerate + 2 H+ + NADPH  (cytosol)
   Genes: k141_60_195

12. Phosphoglycerate kinase, EC 2.7.2.3
   3-Phospho-D-glycerate + ATP ⇌ 3-Phospho-D-glyceroyl phosphate + ADP  (cytosol)
   Genes: k141_61_105
   Rhea 14801, 14802; KEGG R01512; MetaNetX MNXR102538

13. Phosphoglycerate mutase, EC 5.4.2.1, 5.4.2.11, 5.4.2.12
   D-Glycerate 2-phosphate ⇌ 3-Phospho-D-glycerate  (cytosol)
   Genes: k141_117_119 or k141_76_122 or k141_95_74
   Rhea 15901, 15902; KEGG R01518; MetaNetX MNXR102547

14. Glucose 6 phosphate isomerase, EC 5.3.1.9
   Beta D glucose 6 phosphate ⇌ D-Fructose 6-phosphate  (cytosol)
   Genes: k141_44_68
   KEGG R03321; MetaNetX MNXR99910

15. Phosphofructokinase, EC 2.7.1.11
   ATP + D-Fructose 6-phosphate → ADP + D-Fructose 1,6-bisphosphate + H+  (cytosol)
   Genes: k141_111_226 or k141_62_62 or (k141_111_226 and k141_62_62)
   Rhea 16109, 16110; MetaNetX MNXR102507

16. Fructose-bisphosphatase, EC 3.1.3.11
   D-Fructose 1,6-bisphosphate + H2O → D-Fructose 6-phosphate + Phosphate  (cytosol)
   Genes: k141_60_267 or k141_62_71 or k141_86_20 or k141_86_33 or k141_95_164
   Rhea 11064, 11065; MetaNetX MNXR99465

17. Glucose-6-phosphateisomerase,glycosome
   Alpha-D-glucose 6 phosphate ⇌ D-Fructose 6-phosphate  (cytosol)
   Genes: k141_44_68

18. Alcohol dehydrogenase (ethanol, NADP), EC 1.1.1.1, 1.1.1.184, 1.1.1.2, 1.1.1.21, 1.1.1.71
   Ethanol + NADP+ ⇌ Acetaldehyde + H+ + NADPH  (cytosol)
   Genes: k141_22_160 or k141_52_64 or k141_60_273 or k141_94_258 or k141_96_9
   KEGG R00746; MetaNetX MNXR95726

19. Enolase, EC 4.2.1.11
   D-Glycerate 2-phosphate ⇌ H2O + Phosphoenolpyruvate  (cytosol)
   Genes: k141_70_146
   Rhea 10164, 10165; KEGG R00658; MetaNetX MNXR97932

20. Pyruvate kinase, EC 2.7.1.40
   ADP + H+ + Phosphoenolpyruvate → ATP + Pyruvate  (cytosol)
   Genes: k141_111_136 or k141_111_350 or k141_40_413
   Rhea 18157, 18158; KEGG R00200; MetaNetX MNXR103371

21. L-lactate dehydrogenase, EC 1.1.1.27
   L-Lactate + NAD+ ⇌ H+ + NADH + Pyruvate  (cytosol)
   Genes: k141_94_42 or k141_95_67
   Rhea 23444, 23445; KEGG R00703; MetaNetX MNXR101040

22. Pyruvate dehydrogenase, EC 1.2.1.51, 1.2.4.1, 1.8.1.4, 2.3.1.12
   CoA + NAD+ + Pyruvate → Acetyl-CoA + CO2 + NADH  (cytosol)
   Genes: k141_102_5 or (k141_102_3 and k141_52_18) or (k141_102_4 and k141_102_5) or (k141_102_4 and k141_22_185) or (k141_102_4 and k141_44_32) or (k141_102_5 and k141_44_33) or (k141_102_3 and k141_102_4 and k141_102_5) or (k141_102_3 and k141_102_4 and k141_44_32) or (k141_102_3 and k141_22_185 and k141_52_18)
   Rhea 28042, 28043; KEGG R00209; MetaNetX MNXR102425

23. Pyruvate-ferredoxin oxidoreductase, EC 1.2.7.1, 1.2.7.11
   CoA + 2 Oxidized ferredoxin + Pyruvate → Acetyl-CoA + CO2 + 2 Reduced ferredoxin + H+  (cytosol)
   Genes: k141_40_10
   KEGG R01196; MetaNetX MNXR103066

24. Phosphoenolpyruvate synthase, EC 2.7.9.2
   ATP + H2O + Pyruvate → AMP + 2 H+ + Phosphoenolpyruvate + Phosphate  (cytosol)
   Genes: k141_111_162
   Rhea 11364, 11365; KEGG R00199; MetaNetX MNXR103140

25. Glucose-1-phosphatase, EC 3.1.3.10
   D-Glucose 1-phosphate + H2O → D-Glucose + Phosphate  (cytosol)
   Genes: k141_60_59 or k141_62_26 or k141_95_164
   Rhea 19933, 19934; KEGG R00304; MetaNetX MNXR99844

26. Glucose-1-phosphatase, EC 3.1.3.10
   D-Glucose 1-phosphate + H2O → D-Glucose + Phosphate  (periplasm)
   Genes: k141_22_119 or k141_40_497
   Rhea 19933, 19934; KEGG R00304; MetaNetX MNXR99844

27. Glycine-cleavage complex, EC 1.8.1.4
   Dihydrolipolprotein H2S2X + NAD+ → H+ + Lipoylprotein S2X + NADH  (cytosol)
   Genes: k141_22_185 or k141_44_32 or (k141_102_5 and k141_62_109) or (k141_102_5 and k141_61_86 and k141_61_87)
   KEGG R03815; MetaNetX MNXR100069

28. Glucose-1-phosphate adenylyltransferase, EC 2.7.7.27
   ATP + D-Glucose 1-phosphate + H+ → ADPglucose + Diphosphate  (cytosol)
   Genes: k141_28_96 or k141_40_195
   Rhea 12120, 12121; KEGG R00948; MetaNetX MNXR100243

29. Glucokinase/hexokinase (glc-A)
   ATP + Alpha D-glucose → ADP + Alpha-D-glucose 6 phosphate + H+  (cytosol)
   Genes: k141_40_389

30. Phosphoenolpyruvate carboxykinase (GTP), EC 4.1.1.32
   GTP + Oxaloacetate → CO2 + GDP + Phosphoenolpyruvate  (cytosol)
   Genes: k141_28_123
   Rhea 10388, 10389; KEGG R00431; MetaNetX MNXR102487

31. 1,4-alpha-glucan branching enzyme (glycogen -> bglycogen), EC 2.4.1.18
   Glycogen C6H10O5 → Branching glycogen  (cytosol)
   Genes: k141_28_94
   MetaNetX MNXR100155

32. Glycogen debranching enzyme (bglycogen -> glycogen), EC 2.4.1.18
   Branching glycogen → Glycogen C6H10O5  (cytosol)
   Genes: k141_28_95
   MetaNetX MNXR100155

Genes: k141_61_85, k141_22_160, k141_52_64, k141_60_273, k141_94_258, k141_96_9, k141_70_146, k141_117_50, k141_62_94, k141_111_275, k141_61_104, k141_84_136, k141_84_137, k141_94_127, k141_94_18, k141_95_118, k141_60_267, k141_62_71, k141_86_20, k141_86_33, k141_95_164, k141_60_59, k141_62_26, k141_22_119, k141_40_497, k141_44_68, k141_117_53, k141_97_58, k141_111_281, k141_61_106, k141_96_57, k141_22_185, k141_44_32, k141_102_5, k141_62_109, k141_61_86, k141_61_87, k141_60_195, k141_28_94, k141_28_95, k141_28_96, k141_40_195, k141_40_389, k141_60_147, k141_94_55, k141_94_42, k141_95_67, k141_102_3, k141_52_18, k141_102_4, k141_44_33, k141_28_123, k141_111_226, k141_62_62, k141_61_105, k141_117_119, k141_76_122, k141_95_74, k141_40_10, k141_111_162, k141_111_136, k141_111_350, k141_40_413, k141_62_65

Subsystem: Glycolysis / Gluconeogenesis